Organism: Homo sapiens
Category: Metabolic

Summary
A triglyceride (TG, triacylglycerol, TAG, or triacylglyceride) is an ester derived from glycerol and three fatty acids. Triglycerides are the main constituents of body fat in humans and other animals, as well as vegetable fat. They are also present in the blood to enable the bidirectional transference of adipose fat and blood glucose from the liver, and are a major component of human skin oils. (Wikipedia) De novo biosynthesis of triglycerides is also known as the phosphatidic acid pathway, and it is mainly associated with the liver and adipose tissue. All membrane-localized enzymes are coloured dark green in the image. First, dihydroxyacetone phosphate (or glycerone phosphate) from glycolysis is used by the cytosolic enzyme glycerol-3-phosphate dehydrogenase [NAD(+)] to synthesize sn-glycerol 3-phosphate. Second, the mitochondrial outer membrane enzyme glycerol-3-phosphate acyltransferase esterifies an acyl-group to the sn-1 position of sn-glycerol 3-phosphate to form 1-acyl-sn-glycerol 3-phosphate (lysophosphatidic acid or LPA). The next three steps are localized to the endoplasmic reticulum membrane. The enzyme 1-acyl-sn-glycerol-3-phosphate acyltransferase converts LPA into phosphatidic acid (1,2-diacyl-sn-glycerol 3-phosphate) by esterifying an acyl-group to the sn-2 position of the glycerol backbone. Next, magnesium-dependent phosphatidate phosphatase catalyzes the conversion of phosphatidic acid into diacylglycerol. Last, the enzyme diacylglycerol O-acyltransferase synthesizes triacylglycerol from diacylglycerol and a fatty acyl-CoA.

Reactions
1. NADH + Dihydroxyacetone phosphate + Hydrogen Ion => NAD + Glycerol 3-phosphate; enzyme: Glycerol-3-phosphate dehydrogenase [NAD(+)], cytoplasmic (GPD1)
2. Myristoleoyl-CoA + Glycerol 3-phosphate => Coenzyme A + LPA(14:1(9Z)/0:0); enzyme: Glycerol-3-phosphate acyltransferase 1, mitochondrial (GPAM)
3. Clupanodonoyl-CoA + LPA(14:1(9Z)/0:0) => Coenzyme A + PA(14:1(9Z)/22:5(7Z,10Z,13Z,16Z,19Z)); enzyme: 1-acyl-sn-glycerol-3-phosphate acyltransferase alpha (AGPAT1)
4. Water + PA(14:1(9Z)/22:5(7Z,10Z,13Z,16Z,19Z)) => DG(14:1(9Z)/22:5(7Z,10Z,13Z,16Z,19Z)/0:0) + Phosphate; enzyme: Phosphatidate phosphatase LPIN1 (LPIN1)
5. DG(14:1(9Z)/22:5(7Z,10Z,13Z,16Z,19Z)/0:0) + Linoleoyl-CoA => Coenzyme A + TG(14:1(9Z)/22:5(7Z,10Z,13Z,16Z,19Z)/18:2(9Z,12Z)); enzyme: Diacylglycerol O-acyltransferase 1 (DGAT1)

Linked pathways
Glycolysis via Dihydroxyacetone phosphate

Proteins
Glycerol-3-phosphate acyltransferase 1, mitochondrial (GPAM, Q9HCL2); Glycerol-3-phosphate dehydrogenase [NAD(+)], cytoplasmic (GPD1, P21695); 1-acyl-sn-glycerol-3-phosphate acyltransferase alpha (AGPAT1, Q99943); Diacylglycerol O-acyltransferase 1 (DGAT1, O75907); Phosphatidate phosphatase LPIN1 (LPIN1, Q14693)

Metabolites
Clupanodonoyl-CoA; Coenzyme A; DG(14:1(9Z)/22:5(7Z,10Z,13Z,16Z,19Z)/0:0); Dihydroxyacetone phosphate; Glycerol 3-phosphate; Hydrogen Ion; LPA(14:1(9Z)/0:0); Linoleoyl-CoA; Myristoleoyl-CoA; NAD; NADH; PA(14:1(9Z)/22:5(7Z,10Z,13Z,16Z,19Z)); Phosphate; TG(14:1(9Z)/22:5(7Z,10Z,13Z,16Z,19Z)/18:2(9Z,12Z)); Water

References
PMID 18238778, PMID 21873652, PMID 16214399, PMID 8944226, PMID 24549054, PMID 7772607, PMID 14702039, PMID 17974005

Pathway: De Novo Triacylglycerol Biosynthesis TG(14:1(9Z)/22:5(7Z,10Z,13Z,16Z,19Z)/18:2(9Z,12Z)) (SMP0021148, PW022023)